Gut microbiome atlas model msp_1182: genome-scale metabolic model of Verrucomicrobia bacterium CIM:MAG 792 1 (metagenomic species pangenome msp_1182)
An automatically built model of a metagenomic species pangenome from the Human Gut Microbiome Atlas. It has no gene rules.

The model has 1501 reactions, 1454 metabolites and 0 genes. Metabolites by compartment: cytosol 1307, boundary 141, extracellular 5, extracellularC 1.
The model file names no subsystems; reactions are grouped by the subsystem or pathway that their identifiers have in BiGG, VMH, KEGG or MetaCyc, so a group may be only a fragment of its pathway.

Subsystems (reactions, genes):
- Reactions with no subsystem: 466, 0
- Transport: 155, 0
- Exchange and demand reactions: 132, 0
- Purine metabolism: 54, 0
- Fatty acid biosynthesis: 39, 0
- Pyrimidine metabolism: 35, 0
- Pentose phosphate pathway: 21, 0
- Cysteine and methionine metabolism: 20, 0
- Glycolysis / Gluconeogenesis: 19, 0
- Arginine and proline metabolism: 19, 0
- Phenylalanine, tyrosine and tryptophan biosynthesis: 18, 0
- Amino sugar and nucleotide sugar metabolism: 16, 0
- Glycine, serine and threonine metabolism: 16, 0
- Aminoacyl-tRNA biosynthesis: 16, 0
- Starch and sucrose metabolism: 15, 0
- Terpenoid backbone biosynthesis: 15, 0
- Pentose and glucuronate interconversions: 14, 0
- Lipopolysaccharide biosynthesis: 14, 0
- Alanine, aspartate and glutamate metabolism: 13, 0
- Galactose metabolism: 13, 0
- Folate biosynthesis: 13, 0
- Pantothenate and CoA biosynthesis: 12, 0
- Nicotinate and nicotinamide metabolism: 12, 0
- Pyruvate metabolism: 12, 0
- Lysine biosynthesis: 12, 0
- Valine, leucine and isoleucine biosynthesis: 12, 0
- Porphyrin and chlorophyll metabolism: 11, 0
- Ubiquinone and other terpenoid-quinone biosynthesis: 11, 0
- Fructose and mannose metabolism: 11, 0
- Drug metabolism - other enzymes: 11, 0
- Citrate cycle (TCA cycle): 10, 0
- Vitamin B6 metabolism: 10, 0
- Thiamine metabolism: 10, 0
- Glycerophospholipid metabolism: 10, 0
- One carbon pool by folate: 10, 0
- Glyoxylate and dicarboxylate metabolism: 9, 0
- Histidine metabolism: 9, 0
- Propanoate metabolism: 8, 0
- Peptidoglycan biosynthesis: 8, 0
- Glycerolipid metabolism: 7, 0
- Riboflavin metabolism: 6, 0
- Nitrogen metabolism: 6, 0
- Glutathione metabolism: 6, 0
- Streptomycin biosynthesis: 6, 0
- Valine, leucine and isoleucine degradation: 6, 0
- Butanoate metabolism: 6, 0
- Fatty acid elongation: 6, 0
- Sphingolipid metabolism: 6, 0
- Benzoate degradation: 5, 0
- Biotin metabolism: 5, 0
- Cyanoamino acid metabolism: 5, 0
- Ascorbate and aldarate metabolism: 5, 0
- Phenylalanine metabolism: 4, 0
- Lysine degradation: 4, 0
- Sulfur metabolism: 4, 0
- Methane metabolism: 4, 0
- Tryptophan metabolism: 4, 0
- Taurine and hypotaurine metabolism: 3, 0
- D-Glutamine and D-glutamate metabolism: 3, 0
- Carbon fixation in photosynthetic organisms: 3, 0
- Tyrosine metabolism: 3, 0
- Inositol phosphate metabolism: 3, 0
- Aminobenzoate degradation: 3, 0
- Carotenoid biosynthesis: 3, 0
- Phenylpropanoid biosynthesis: 3, 0
- Drug metabolism - cytochrome P450: 3, 0
- D-Alanine metabolism: 2, 0
- Steroid biosynthesis: 2, 0
- L-idonate degradation: 2, 0
- enterobacterial common antigen biosynthesis: 2, 0
- Naphthalene degradation: 2, 0
- Sesquiterpenoid and triterpenoid biosynthesis: 2, 0
- Fatty Acid Degradation: 2, 0
- superpathway of fatty acid biosynthesis II (plant): 2, 0
- Chloroalkane and chloroalkene degradation: 2, 0
- superoxide radicals degradation: 1, 0
- superpathway of chorismate metabolism: 1, 0
- S-methyl-5-thio-alpha-D-ribose 1-phosphate degradation II: 1, 0
- pentose phosphate pathway (oxidative branch) I: 1, 0
- sorbitol biosynthesis II: 1, 0
- beta-alanine biosynthesis II: 1, 0
- glycerol degradation V: 1, 0
- choline-O-sulfate degradation: 1, 0
- superpathway of (Kdo)2-lipid A biosynthesis: 1, 0
- sedoheptulose bisphosphate bypass: 1, 0
- Synthesis and degradation of ketone bodies: 1, 0
- Retinol metabolism: 1, 0
- L-lysine biosynthesis I: 1, 0
- C5-Branched dibasic acid metabolism: 1, 0
- beta-Alanine metabolism: 1, 0
- Penicillin and cephalosporin biosynthesis: 1, 0
- superpathway of seleno-compound metabolism: 1, 0
- Caprolactam degradation: 1, 0
- Steroid hormone biosynthesis: 1, 0
- D-Arginine and D-ornithine metabolism: 1, 0
- lactose degradation II: 1, 0
- Selenocompound metabolism: 1, 0
- Butirosin and neomycin biosynthesis: 1, 0
- superpathway of ergosterol biosynthesis I: 1, 0
- Biosynthesis of ansamycins: 1, 0
- Bisphenol degradation: 1, 0
- colanic acid building blocks biosynthesis: 1, 0
- Metabolism of xenobiotics by cytochrome P450: 1, 0
- kojibiose degradation: 1, 0
- long-chain fatty acid activation: 1, 0
- hydrogen oxidation II (aerobic, NAD): 1, 0
- N-Glycan biosynthesis: 1, 0
- Ether lipid metabolism: 1, 0
- Salmonella enterica serotype O:4 O antigen biosynthesis (group B1): 1, 0
- Glycosphingolipid biosynthesis - ganglio series: 1, 0
- hydrogen oxidation III (anaerobic, NADP): 1, 0
- UREA CYCLE: 1, 0
- vancomycin resistance I: 1, 0
- polymyxin resistance: 1, 0
- Biosynthesis of unsaturated fatty acids: 1, 0
- Styrene degradation: 1, 0
- heptadecane biosynthesis: 1, 0
- 9-decynoate biosynthesis: 1, 0
- superpathway of branched chain amino acid biosynthesis: 1, 0
- superpathway of phospholipid biosynthesis I (bacteria): 1, 0
- Flavone and flavonol biosynthesis: 1, 0
- 1,5-anhydrofructose degradation: 1, 0
- ketogluconate metabolism: 1, 0
- ATP biosynthesis: 1, 0
- L-leucine degradation I: 1, 0

Biomass reaction Biomass_Bacteria: 54.613 H2O + 59.98 ATP + 0.001787 NAD + 4.5e-05 NADH + 0.000335 NADPH + 0.000112 NADP + 0.000168 CoA + 0.01128 NH3 + 0.000223 FAD + 0.000223 Pyridoxal phosphate + 0.000223 S-Adenosyl-L-methionine + 0.000279 Acetyl-CoA + 0.2557 L-Glutamate + 0.000223 Heme + 0.003008 Mn2+ + 0.5953 Glycine + 0.003008 Zn2+ + 0.4991 L-Alanine + 0.2091 GTP + 0.3334 L-Lysine + 0.2342 L-Aspartate + 0.000223 GSH + 0.00376 Sulfate + 0.2874 L-Arginine + 0.1298 CTP + 0.2557 L-Glutamine + 0.2097 L-Serine + 0.000223 TPP + 0.003008 Cu2+ + 0.1493 L-Methionine + 0.1401 UTP + 0.004512 Ca2+ + 0.05523 L-Tryptophan + 0.18 L-Phenylalanine + 0.134 L-Tyrosine + 3.1e-05 Malonyl-CoA + 9.8e-05 Succinyl-CoA + 0.08899 L-Cysteine + 0.000223 Tetrahydrofolate + 0.004512 Cl- + 0.4378 L-Leucine + 0.02481 dATP + 0.03327 Putrescine + 0.0921 L-Histidine + 0.000223 5-10-Methylenetetrahydrofolate + 0.2148 L-Proline + 0.2342 L-Asparagine + 0.003008 Co2+ + 0.4119 L-Valine + 0.2465 L-Threonine + 0.000223 10-Formyltetrahydrofolate + 0.000223 Chorismate + 0.000223 Riboflavin + 0.02561 dGTP + 0.007519 Mg + 0.006744 Spermidine + 0.2823 L-Isoleucine + 0.000223 5-Methyltetrahydrofolate + 0.02561 dCTP + 0.02481 TTP + 0.000223 Siroheme + 5.5e-05 Bactoprenyl diphosphate + 0.006767 Fe2+ + 0.006767 fe3 + 0.001345 two linked disacharide tripeptide murein units (uncrosslinked, middle of chain) + 0.000605 two disacharide linked murein units, tripeptide crosslinked tetrapeptide (A2pm->D-ala) (middle of chain) + 0.005381 two linked disacharide tetrapeptide murein units (uncrosslinked, middle of chain) + 0.005448 two disacharide linked murein units, tetrapeptide corsslinked tetrapeptide (A2pm->D-ala) (middle of chain) + 0.000673 three disacharide linked murein units (tetrapeptide crosslinked tetrapeptide (A2pm->D-ala) & tetrapeptide corsslinked tetrapeptide (A2pm->D-ala)) (middle of chain) => 59.81 ADP + 58.8062 Phosphate + 0.7498 PPi + 59.81 H+ + Biomass